A KEGG organism pathway
Organism: Chlamydia pneumoniae J138 (Prokaryotes > Bacteria > Chlamydiota > Chlamydia)
Genes are placed on KEGG's reference pathway by orthology. The organism may not use every step.

Reactions:
- 4-Hydroxybenzoate + all-trans-Polyprenyl diphosphate => 4-Hydroxy-3-polyprenylbenzoate. all-trans-Polyprenyl diphosphate + 4-Hydroxybenzoate <=> 4-Hydroxy-3-polyprenylbenzoate + Diphosphate (R05000, EC 2.5.1.39). Catalysed by 4-hydroxybenzoate polyprenyltransferase: ubiA.
- 2-Methoxy-6-all-trans-polyprenyl-1,4-benzoquinol => 5-Methoxy-2-methyl-3-(all-trans-polyprenyl)benzene-1,4-diol. S-Adenosyl-L-methionine + 2-Methoxy-6-all-trans-polyprenyl-1,4-benzoquinol <=> S-Adenosyl-L-homocysteine + 5-Methoxy-2-methyl-3-(all-trans-polyprenyl)benzene-1,4-diol (R09737, EC 2.1.1.201). Catalysed by demethylmenaquinone methyltransferase / 2-methoxy-6-polyprenyl-1,4-benzoquinol methylase: ubiE.
- Demethylmenaquinol => Menaquinol. Demethylmenaquinol + S-Adenosyl-L-methionine <=> Menaquinol + S-Adenosyl-L-homocysteine (R09736, EC 2.1.1.163). Catalysed by demethylmenaquinone methyltransferase / 2-methoxy-6-polyprenyl-1,4-benzoquinol methylase: ubiE.
- 4-Hydroxy-3-polyprenylbenzoate => 2-Polyprenylphenol. 2-Polyprenylphenol + CO2 <=> 4-Hydroxy-3-polyprenylbenzoate (R04985, EC 4.1.1.98). Catalysed by flavin prenyltransferase: ubiD.
- 3-[(1-Carboxyvinyl)oxy]benzoate => 6-Amino-6-deoxyfutalosine. S-Adenosyl-L-methionine + 3-[(1-Carboxyvinyl)oxy]benzoate + H2O <=> 6-Amino-6-deoxyfutalosine + L-Methionine + HCO3- (R10667, EC 2.5.1.120). Catalysed by aminodeoxyfutalosine synthase: CPj0513.
- Dehypoxanthine futalosine => Cyclic dehypoxanthine futalosine. Dehypoxanthine futalosine + S-Adenosyl-L-methionine <=> Cyclic dehypoxanthine futalosine + 5'-Deoxyadenosine + L-Methionine (R08588, EC 1.21.98.1). Catalysed by cyclic dehypoxanthinyl futalosine synthase: CPj0911.
- 2-Polyprenyl-6-methoxy-1,4-benzoquinone + S-Adenosyl-L-methionine <=> 2-Polyprenyl-3-methyl-6-methoxy-1,4-benzoquinone + S-Adenosyl-L-homocysteine (R08774). Catalysed by demethylmenaquinone methyltransferase / 2-methoxy-6-polyprenyl-1,4-benzoquinol methylase: ubiE.

The pathway described above: Ubiquinone and other terpenoid-quinone biosynthesis - Chlamydia pneumoniae J138
KEGG pathway cpj00130
Class: Metabolism > Metabolism of cofactors and vitamins
